Pathway: Methane metabolism - Rickettsia rickettsii Brazil
KEGG pathway rrb00680
Organism: Rickettsia rickettsii Brazil (Prokaryotes > Bacteria > Alphaproteobacteria > Rickettsia)
Derived from the reference map by orthology, which does not show that the pathway is active here.
Class: Metabolism > Energy metabolism

[Reactions]
  Glycine => L-Serine. 5,10-Methylenetetrahydrofolate + Glycine + H2O <=> Tetrahydrofolate + L-Serine (R00945, EC 2.1.2.1). Catalysed by glycine hydroxymethyltransferase: glyA (RPN_00685).
  Oxaloacetate => (S)-Malate. (S)-Malate + NAD+ <=> Oxaloacetate + NADH + H+ (R00342, EC 1.1.1.37). Catalysed by malate dehydrogenase: RPN_03980.
  (2R)-3-Sulfolactate => 3-Sulfopyruvate. (2R)-3-Sulfolactate + NAD+ <=> 3-Sulfopyruvate + NADH + H+ (R07136, EC 1.1.1.37). Catalysed by malate dehydrogenase: RPN_03980.
  L-Serine => 5,10-Methylenetetrahydromethanopterin. L-Serine + 5,6,7,8-Tetrahydromethanopterin <=> 5,10-Methylenetetrahydromethanopterin + Glycine + H2O (R09099, EC 2.1.2.1). Catalysed by glycine hydroxymethyltransferase: glyA.
